Cardiolipin Biosynthesis CL(i-12:0/i-17:0/a-15:0/i-15:0) (SMP0052723, PW053631)

Organism: Homo sapiens
Category: Disease

Description
Cardiolipin (CL) is an important component of the inner mitochondrial membrane where it constitutes about 20% of the total lipid composition. It is essential for the optimal function of numerous enzymes that are involved in mitochondrial energy metabolism. (Wikipedia) Cardiolipin biosynthesis occurs mainly in the mitochondria, but there also exists an alternative synthesis route for CDP-diacylglycerol that takes place in the endoplasmic reticulum. This second route may supplement this pathway. All membrane-localized enzymes are coloured dark green in the image. First, dihydroxyacetone phosphate (or glycerone phosphate) from glycolysis is used by the cytosolic enzyme glycerol-3-phosphate dehydrogenase [NAD(+)] to synthesize sn-glycerol 3-phosphate. Second, the mitochondrial outer membrane enzyme glycerol-3-phosphate acyltransferase esterifies an acyl-group to the sn-1 position of sn-glycerol 3-phosphate to form 1-acyl-sn-glycerol 3-phosphate (lysophosphatidic acid or LPA). Third, the enzyme 1-acyl-sn-glycerol-3-phosphate acyltransferase converts LPA into phosphatidic acid (PA or 1,2-diacyl-sn-glycerol 3-phosphate) by esterifying an acyl-group to the sn-2 position of the glycerol backbone. PA is then transferred to the inner mitochondrial membrane to continue cardiolipin synthesis. Fourth, magnesium-dependent phosphatidate cytidylyltransferase catalyzes the conversion of PA into CDP-diacylglycerol. Fifth, CDP-diacylglycerol--glycerol-3-phosphate 3-phosphatidyltransferase synthesizes phosphatidylglycerophosphate (PGP). Sixth, phosphatidylglycerophosphatase and protein-tyrosine phosphatase dephosphorylates PGP to form phosphatidylglycerol (PG). Last, cardiolipin synthase catalyzes the synthesis of cardiolipin by transferring a phosphatidyl group from a second CDP-diacylglycerol to PG. It requires a divalent metal cation cofactor. Newly synthesized cardiolipins undergo remodeling, a process carried out by the enzyme tafazzin. A mutated tafazzin gene disrupts this post-synthetic remodeling and causes Barth syndrome (BTHS), an X-linked human disease (PMID: 16973164). BTHS patients seem to lack acyl specificity and consequently, many potential cardiolipin species can exist (PMID: 16226238).

Steps
1. NADH + Dihydroxyacetone phosphate + Hydrogen Ion => NAD + Glycerol 3-phosphate; catalyst: Glycerol-3-phosphate dehydrogenase [NAD(+)], cytoplasmic (GPD1)
2. Isododecanoyl-CoA + Glycerol 3-phosphate => Coenzyme A + LPA(i-12:0/0:0); catalyst: Glycerol-3-phosphate acyltransferase 1, mitochondrial (GPAM)
3. LPA(i-12:0/0:0) + Isoheptadecanoyl-CoA => Coenzyme A + PA(i-12:0/i-17:0); catalyst: 1-acyl-sn-glycerol-3-phosphate acyltransferase epsilon (AGPAT5)
4. Cytidine triphosphate + PA(i-12:0/i-17:0) => CDP-DG(i-12:0/i-17:0) + Pyrophosphate; catalyst: Phosphatidate cytidylyltransferase 2 (CDS2); EC 2.7.7.41
5. CDP-DG(i-12:0/i-17:0) + Glycerol 3-phosphate => Cytidine monophosphate + PGP(i-12:0/i-17:0); catalyst: CDP-diacylglycerol--glycerol-3-phosphate 3-phosphatidyltransferase, mitochondrial (PGS1); EC 2.7.8.5
6. PGP(i-12:0/i-17:0) + Water => PG(i-12:0/i-17:0) + Phosphate; catalyst: Phosphatidylglycerophosphatase and protein-tyrosine phosphatase 1 (PTPMT1)
7. CDP-DG(a-15:0/i-15:0) + PG(i-12:0/i-17:0) => Cytidine monophosphate + CL(i-12:0/i-17:0/a-15:0/i-15:0); catalyst: Cardiolipin synthase (CRLS1)

Linked pathways
Glycolysis via Dihydroxyacetone phosphate

Proteins
Phosphatidate cytidylyltransferase 2 (CDS2, O95674); Cardiolipin synthase (CRLS1, Q9UJA2); CDP-diacylglycerol--glycerol-3-phosphate 3-phosphatidyltransferase, mitochondrial (PGS1, Q32NB8); Glycerol-3-phosphate acyltransferase 1, mitochondrial (GPAM, Q9HCL2); Glycerol-3-phosphate dehydrogenase [NAD(+)], cytoplasmic (GPD1, P21695); Phosphatidylglycerophosphatase and protein-tyrosine phosphatase 1 (PTPMT1, Q8WUK0); 1-acyl-sn-glycerol-3-phosphate acyltransferase epsilon (AGPAT5, Q9NUQ2)

Metabolites
CDP-DG(a-15:0/i-15:0); CDP-DG(i-12:0/i-17:0); CL(i-12:0/i-17:0/a-15:0/i-15:0); Coenzyme A; Cytidine monophosphate; Cytidine triphosphate; Dihydroxyacetone phosphate; Glycerol 3-phosphate; Hydrogen Ion; Isododecanoyl-CoA; Isoheptadecanoyl-CoA; LPA(i-12:0/0:0); NAD; NADH; PA(i-12:0/i-17:0); PG(i-12:0/i-17:0); PGP(i-12:0/i-17:0); Phosphate; Pyrophosphate; Water

References
PMID 16678169, PMID 21173190, PMID 22409430, PMID 18238778, PMID 16460752, PMID 24549054, PMID 7772607, PMID 14702039, PMID 17974005